One subsystem of ecModel_batch (SysBioChalmers/EnzymeConstrained_humanModels), a genome-scale metabolic model of Homo sapiens: 654 reactions and 5 genes (part 4 of 4).

- 0.0095785 prot_P33121 [extracellular] + pmet_HMR_2987 [endoplasmic reticulum] → (6Z,9Z,12Z,15Z,18Z,21Z)-tetracosahexaenoyl-CoA [endoplasmic reticulum] + AMP [endoplasmic reticulum] + PPi [endoplasmic reticulum]. (No4), encoded by ACSL1.
- 0.0095785 prot_Q9ULC5 [extracellular] + pmet_HMR_2987 [endoplasmic reticulum] → (6Z,9Z,12Z,15Z,18Z,21Z)-tetracosahexaenoyl-CoA [endoplasmic reticulum] + AMP [endoplasmic reticulum] + PPi [endoplasmic reticulum]. (No5), encoded by ACSL5.
- (4Z,7Z,10Z,13Z,16Z,19Z)-docosahexaenoyl-CoA + AMP + PPi → pmet_HMR_2988 in the endoplasmic reticulum. (arm), encoded by ACSL4 or ACSL3 or SLC27A2 or ACSL1 or ACSL5.
- 0.00023148 prot_O60488 [extracellular] + pmet_HMR_2988 [endoplasmic reticulum] → ATP [endoplasmic reticulum] + CoA [endoplasmic reticulum] + DHA [endoplasmic reticulum]. (No1), encoded by ACSL4.
- ATP + CoA + DHA → pmet_HMR_2988_REV in the endoplasmic reticulum. (reversible) (arm), encoded by ACSL4 or ACSL3 or SLC27A2 or ACSL1 or ACSL5.
- 0.0095785 prot_O60488 [extracellular] + pmet_HMR_2988_REV [endoplasmic reticulum] → (4Z,7Z,10Z,13Z,16Z,19Z)-docosahexaenoyl-CoA [endoplasmic reticulum] + AMP [endoplasmic reticulum] + PPi [endoplasmic reticulum]. (reversible) (No1), encoded by ACSL4.
- 0.0095785 prot_O95573 [extracellular] + pmet_HMR_2988_REV [endoplasmic reticulum] → (4Z,7Z,10Z,13Z,16Z,19Z)-docosahexaenoyl-CoA [endoplasmic reticulum] + AMP [endoplasmic reticulum] + PPi [endoplasmic reticulum]. (reversible) (No2), encoded by ACSL3.
- 0.0095785 prot_O14975 [extracellular] + pmet_HMR_2988_REV [endoplasmic reticulum] → (4Z,7Z,10Z,13Z,16Z,19Z)-docosahexaenoyl-CoA [endoplasmic reticulum] + AMP [endoplasmic reticulum] + PPi [endoplasmic reticulum]. (reversible) (No3), encoded by SLC27A2.
- 0.0095785 prot_P33121 [extracellular] + pmet_HMR_2988_REV [endoplasmic reticulum] → (4Z,7Z,10Z,13Z,16Z,19Z)-docosahexaenoyl-CoA [endoplasmic reticulum] + AMP [endoplasmic reticulum] + PPi [endoplasmic reticulum]. (reversible) (No4), encoded by ACSL1.
- 0.0095785 prot_Q9ULC5 [extracellular] + pmet_HMR_2988_REV [endoplasmic reticulum] → (4Z,7Z,10Z,13Z,16Z,19Z)-docosahexaenoyl-CoA [endoplasmic reticulum] + AMP [endoplasmic reticulum] + PPi [endoplasmic reticulum]. (reversible) (No5), encoded by ACSL5.
- 0.00023148 prot_O95573 [extracellular] + pmet_HMR_2988 [endoplasmic reticulum] → ATP [endoplasmic reticulum] + CoA [endoplasmic reticulum] + DHA [endoplasmic reticulum]. (No2), encoded by ACSL3.
- 0.00023148 prot_O14975 [extracellular] + pmet_HMR_2988 [endoplasmic reticulum] → ATP [endoplasmic reticulum] + CoA [endoplasmic reticulum] + DHA [endoplasmic reticulum]. (No3), encoded by SLC27A2.
- 0.00023148 prot_P33121 [extracellular] + pmet_HMR_2988 [endoplasmic reticulum] → ATP [endoplasmic reticulum] + CoA [endoplasmic reticulum] + DHA [endoplasmic reticulum]. (No4), encoded by ACSL1.
- 0.00023148 prot_Q9ULC5 [extracellular] + pmet_HMR_2988 [endoplasmic reticulum] → ATP [endoplasmic reticulum] + CoA [endoplasmic reticulum] + DHA [endoplasmic reticulum]. (No5), encoded by ACSL5.
- (11Z,14Z,17Z)-eicosatrienoic acid + ATP + CoA → pmet_HMR_2989 in the endoplasmic reticulum. (arm), encoded by ACSL4 or ACSL3 or SLC27A2 or ACSL1 or ACSL5.
- 0.0095785 prot_O60488 [extracellular] + pmet_HMR_2989 [endoplasmic reticulum] → (11Z,14Z,17Z)-eicosatrienoyl-CoA [endoplasmic reticulum] + AMP [endoplasmic reticulum] + PPi [endoplasmic reticulum]. (No1), encoded by ACSL4.
- (11Z,14Z,17Z)-eicosatrienoyl-CoA + AMP + PPi → pmet_HMR_2989_REV in the endoplasmic reticulum. (reversible) (arm), encoded by ACSL4 or ACSL3 or SLC27A2 or ACSL1 or ACSL5.
- 0.00023148 prot_O60488 [extracellular] + pmet_HMR_2989_REV [endoplasmic reticulum] → (11Z,14Z,17Z)-eicosatrienoic acid [endoplasmic reticulum] + ATP [endoplasmic reticulum] + CoA [endoplasmic reticulum]. (reversible) (No1), encoded by ACSL4.
- 0.00023148 prot_O95573 [extracellular] + pmet_HMR_2989_REV [endoplasmic reticulum] → (11Z,14Z,17Z)-eicosatrienoic acid [endoplasmic reticulum] + ATP [endoplasmic reticulum] + CoA [endoplasmic reticulum]. (reversible) (No2), encoded by ACSL3.
- 0.00023148 prot_O14975 [extracellular] + pmet_HMR_2989_REV [endoplasmic reticulum] → (11Z,14Z,17Z)-eicosatrienoic acid [endoplasmic reticulum] + ATP [endoplasmic reticulum] + CoA [endoplasmic reticulum]. (reversible) (No3), encoded by SLC27A2.
- 0.00023148 prot_P33121 [extracellular] + pmet_HMR_2989_REV [endoplasmic reticulum] → (11Z,14Z,17Z)-eicosatrienoic acid [endoplasmic reticulum] + ATP [endoplasmic reticulum] + CoA [endoplasmic reticulum]. (reversible) (No4), encoded by ACSL1.
- 0.00023148 prot_Q9ULC5 [extracellular] + pmet_HMR_2989_REV [endoplasmic reticulum] → (11Z,14Z,17Z)-eicosatrienoic acid [endoplasmic reticulum] + ATP [endoplasmic reticulum] + CoA [endoplasmic reticulum]. (reversible) (No5), encoded by ACSL5.
- 0.0095785 prot_O95573 [extracellular] + pmet_HMR_2989 [endoplasmic reticulum] → (11Z,14Z,17Z)-eicosatrienoyl-CoA [endoplasmic reticulum] + AMP [endoplasmic reticulum] + PPi [endoplasmic reticulum]. (No2), encoded by ACSL3.
- 0.0095785 prot_O14975 [extracellular] + pmet_HMR_2989 [endoplasmic reticulum] → (11Z,14Z,17Z)-eicosatrienoyl-CoA [endoplasmic reticulum] + AMP [endoplasmic reticulum] + PPi [endoplasmic reticulum]. (No3), encoded by SLC27A2.
- 0.0095785 prot_P33121 [extracellular] + pmet_HMR_2989 [endoplasmic reticulum] → (11Z,14Z,17Z)-eicosatrienoyl-CoA [endoplasmic reticulum] + AMP [endoplasmic reticulum] + PPi [endoplasmic reticulum]. (No4), encoded by ACSL1.
- 0.0095785 prot_Q9ULC5 [extracellular] + pmet_HMR_2989 [endoplasmic reticulum] → (11Z,14Z,17Z)-eicosatrienoyl-CoA [endoplasmic reticulum] + AMP [endoplasmic reticulum] + PPi [endoplasmic reticulum]. (No5), encoded by ACSL5.
- 13,16,19-docosatrienoic acid + ATP + CoA → pmet_HMR_2990 in the endoplasmic reticulum. (arm), encoded by ACSL4 or ACSL3 or SLC27A2 or ACSL1 or ACSL5.
- 0.0095785 prot_O60488 [extracellular] + pmet_HMR_2990 [endoplasmic reticulum] → 13,16,19-docosatrienoyl-CoA [endoplasmic reticulum] + AMP [endoplasmic reticulum] + PPi [endoplasmic reticulum]. (No1), encoded by ACSL4.
- 13,16,19-docosatrienoyl-CoA + AMP + PPi → pmet_HMR_2990_REV in the endoplasmic reticulum. (reversible) (arm), encoded by ACSL4 or ACSL3 or SLC27A2 or ACSL1 or ACSL5.
- 0.00023148 prot_O60488 [extracellular] + pmet_HMR_2990_REV [endoplasmic reticulum] → 13,16,19-docosatrienoic acid [endoplasmic reticulum] + ATP [endoplasmic reticulum] + CoA [endoplasmic reticulum]. (reversible) (No1), encoded by ACSL4.
- 0.00023148 prot_O95573 [extracellular] + pmet_HMR_2990_REV [endoplasmic reticulum] → 13,16,19-docosatrienoic acid [endoplasmic reticulum] + ATP [endoplasmic reticulum] + CoA [endoplasmic reticulum]. (reversible) (No2), encoded by ACSL3.
- 0.00023148 prot_O14975 [extracellular] + pmet_HMR_2990_REV [endoplasmic reticulum] → 13,16,19-docosatrienoic acid [endoplasmic reticulum] + ATP [endoplasmic reticulum] + CoA [endoplasmic reticulum]. (reversible) (No3), encoded by SLC27A2.
- 0.00023148 prot_P33121 [extracellular] + pmet_HMR_2990_REV [endoplasmic reticulum] → 13,16,19-docosatrienoic acid [endoplasmic reticulum] + ATP [endoplasmic reticulum] + CoA [endoplasmic reticulum]. (reversible) (No4), encoded by ACSL1.
- 0.00023148 prot_Q9ULC5 [extracellular] + pmet_HMR_2990_REV [endoplasmic reticulum] → 13,16,19-docosatrienoic acid [endoplasmic reticulum] + ATP [endoplasmic reticulum] + CoA [endoplasmic reticulum]. (reversible) (No5), encoded by ACSL5.
- 0.0095785 prot_O95573 [extracellular] + pmet_HMR_2990 [endoplasmic reticulum] → 13,16,19-docosatrienoyl-CoA [endoplasmic reticulum] + AMP [endoplasmic reticulum] + PPi [endoplasmic reticulum]. (No2), encoded by ACSL3.
- 0.0095785 prot_O14975 [extracellular] + pmet_HMR_2990 [endoplasmic reticulum] → 13,16,19-docosatrienoyl-CoA [endoplasmic reticulum] + AMP [endoplasmic reticulum] + PPi [endoplasmic reticulum]. (No3), encoded by SLC27A2.
- 0.0095785 prot_P33121 [extracellular] + pmet_HMR_2990 [endoplasmic reticulum] → 13,16,19-docosatrienoyl-CoA [endoplasmic reticulum] + AMP [endoplasmic reticulum] + PPi [endoplasmic reticulum]. (No4), encoded by ACSL1.
- 0.0095785 prot_Q9ULC5 [extracellular] + pmet_HMR_2990 [endoplasmic reticulum] → 13,16,19-docosatrienoyl-CoA [endoplasmic reticulum] + AMP [endoplasmic reticulum] + PPi [endoplasmic reticulum]. (No5), encoded by ACSL5.
- AMP + linoleoyl-CoA + PPi → pmet_HMR_2991 in the endoplasmic reticulum. (arm), encoded by ACSL4 or ACSL3 or SLC27A2 or ACSL1 or ACSL5.
- 0.00023148 prot_O60488 [extracellular] + pmet_HMR_2991 [endoplasmic reticulum] → ATP [endoplasmic reticulum] + CoA [endoplasmic reticulum] + linoleate [endoplasmic reticulum]. (No1), encoded by ACSL4.
- ATP + CoA + linoleate → pmet_HMR_2991_REV in the endoplasmic reticulum. (reversible) (arm), encoded by ACSL4 or ACSL3 or SLC27A2 or ACSL1 or ACSL5.
- 0.0095785 prot_O60488 [extracellular] + pmet_HMR_2991_REV [endoplasmic reticulum] → AMP [endoplasmic reticulum] + linoleoyl-CoA [endoplasmic reticulum] + PPi [endoplasmic reticulum]. (reversible) (No1), encoded by ACSL4.
- 0.0095785 prot_O95573 [extracellular] + pmet_HMR_2991_REV [endoplasmic reticulum] → AMP [endoplasmic reticulum] + linoleoyl-CoA [endoplasmic reticulum] + PPi [endoplasmic reticulum]. (reversible) (No2), encoded by ACSL3.
- 0.0095785 prot_O14975 [extracellular] + pmet_HMR_2991_REV [endoplasmic reticulum] → AMP [endoplasmic reticulum] + linoleoyl-CoA [endoplasmic reticulum] + PPi [endoplasmic reticulum]. (reversible) (No3), encoded by SLC27A2.
- 0.0095785 prot_P33121 [extracellular] + pmet_HMR_2991_REV [endoplasmic reticulum] → AMP [endoplasmic reticulum] + linoleoyl-CoA [endoplasmic reticulum] + PPi [endoplasmic reticulum]. (reversible) (No4), encoded by ACSL1.
- 0.0095785 prot_Q9ULC5 [extracellular] + pmet_HMR_2991_REV [endoplasmic reticulum] → AMP [endoplasmic reticulum] + linoleoyl-CoA [endoplasmic reticulum] + PPi [endoplasmic reticulum]. (reversible) (No5), encoded by ACSL5.
- 0.00023148 prot_O95573 [extracellular] + pmet_HMR_2991 [endoplasmic reticulum] → ATP [endoplasmic reticulum] + CoA [endoplasmic reticulum] + linoleate [endoplasmic reticulum]. (No2), encoded by ACSL3.
- 0.00023148 prot_O14975 [extracellular] + pmet_HMR_2991 [endoplasmic reticulum] → ATP [endoplasmic reticulum] + CoA [endoplasmic reticulum] + linoleate [endoplasmic reticulum]. (No3), encoded by SLC27A2.
- 0.00023148 prot_P33121 [extracellular] + pmet_HMR_2991 [endoplasmic reticulum] → ATP [endoplasmic reticulum] + CoA [endoplasmic reticulum] + linoleate [endoplasmic reticulum]. (No4), encoded by ACSL1.
- 0.00023148 prot_Q9ULC5 [extracellular] + pmet_HMR_2991 [endoplasmic reticulum] → ATP [endoplasmic reticulum] + CoA [endoplasmic reticulum] + linoleate [endoplasmic reticulum]. (No5), encoded by ACSL5.
- AMP + gamma-linolenoyl-CoA + PPi → pmet_HMR_2992 in the endoplasmic reticulum. (arm), encoded by ACSL4 or ACSL3 or SLC27A2 or ACSL1 or ACSL5.
- 0.00023148 prot_O60488 [extracellular] + pmet_HMR_2992 [endoplasmic reticulum] → ATP [endoplasmic reticulum] + CoA [endoplasmic reticulum] + gamma-linolenate [endoplasmic reticulum]. (No1), encoded by ACSL4.
- ATP + CoA + gamma-linolenate → pmet_HMR_2992_REV in the endoplasmic reticulum. (reversible) (arm), encoded by ACSL4 or ACSL3 or SLC27A2 or ACSL1 or ACSL5.
- 0.0095785 prot_O60488 [extracellular] + pmet_HMR_2992_REV [endoplasmic reticulum] → AMP [endoplasmic reticulum] + gamma-linolenoyl-CoA [endoplasmic reticulum] + PPi [endoplasmic reticulum]. (reversible) (No1), encoded by ACSL4.
- 0.0095785 prot_O95573 [extracellular] + pmet_HMR_2992_REV [endoplasmic reticulum] → AMP [endoplasmic reticulum] + gamma-linolenoyl-CoA [endoplasmic reticulum] + PPi [endoplasmic reticulum]. (reversible) (No2), encoded by ACSL3.
- 0.0095785 prot_O14975 [extracellular] + pmet_HMR_2992_REV [endoplasmic reticulum] → AMP [endoplasmic reticulum] + gamma-linolenoyl-CoA [endoplasmic reticulum] + PPi [endoplasmic reticulum]. (reversible) (No3), encoded by SLC27A2.
- 0.0095785 prot_P33121 [extracellular] + pmet_HMR_2992_REV [endoplasmic reticulum] → AMP [endoplasmic reticulum] + gamma-linolenoyl-CoA [endoplasmic reticulum] + PPi [endoplasmic reticulum]. (reversible) (No4), encoded by ACSL1.
- 0.0095785 prot_Q9ULC5 [extracellular] + pmet_HMR_2992_REV [endoplasmic reticulum] → AMP [endoplasmic reticulum] + gamma-linolenoyl-CoA [endoplasmic reticulum] + PPi [endoplasmic reticulum]. (reversible) (No5), encoded by ACSL5.
- 0.00023148 prot_O95573 [extracellular] + pmet_HMR_2992 [endoplasmic reticulum] → ATP [endoplasmic reticulum] + CoA [endoplasmic reticulum] + gamma-linolenate [endoplasmic reticulum]. (No2), encoded by ACSL3.
- 0.00023148 prot_O14975 [extracellular] + pmet_HMR_2992 [endoplasmic reticulum] → ATP [endoplasmic reticulum] + CoA [endoplasmic reticulum] + gamma-linolenate [endoplasmic reticulum]. (No3), encoded by SLC27A2.
- 0.00023148 prot_P33121 [extracellular] + pmet_HMR_2992 [endoplasmic reticulum] → ATP [endoplasmic reticulum] + CoA [endoplasmic reticulum] + gamma-linolenate [endoplasmic reticulum]. (No4), encoded by ACSL1.
- 0.00023148 prot_Q9ULC5 [extracellular] + pmet_HMR_2992 [endoplasmic reticulum] → ATP [endoplasmic reticulum] + CoA [endoplasmic reticulum] + gamma-linolenate [endoplasmic reticulum]. (No5), encoded by ACSL5.
- AMP + dihomo-gamma-linolenoyl-CoA + PPi → pmet_HMR_2994 in the endoplasmic reticulum. (arm), encoded by ACSL4 or ACSL3 or SLC27A2 or ACSL1 or ACSL5.
- 0.00023148 prot_O60488 [extracellular] + pmet_HMR_2994 [endoplasmic reticulum] → ATP [endoplasmic reticulum] + CoA [endoplasmic reticulum] + dihomo-gamma-linolenate [endoplasmic reticulum]. (No1), encoded by ACSL4.
- ATP + CoA + dihomo-gamma-linolenate → pmet_HMR_2994_REV in the endoplasmic reticulum. (reversible) (arm), encoded by ACSL4 or ACSL3 or SLC27A2 or ACSL1 or ACSL5.
- 0.0095785 prot_O60488 [extracellular] + pmet_HMR_2994_REV [endoplasmic reticulum] → AMP [endoplasmic reticulum] + dihomo-gamma-linolenoyl-CoA [endoplasmic reticulum] + PPi [endoplasmic reticulum]. (reversible) (No1), encoded by ACSL4.
- 0.0095785 prot_O95573 [extracellular] + pmet_HMR_2994_REV [endoplasmic reticulum] → AMP [endoplasmic reticulum] + dihomo-gamma-linolenoyl-CoA [endoplasmic reticulum] + PPi [endoplasmic reticulum]. (reversible) (No2), encoded by ACSL3.
- 0.0095785 prot_O14975 [extracellular] + pmet_HMR_2994_REV [endoplasmic reticulum] → AMP [endoplasmic reticulum] + dihomo-gamma-linolenoyl-CoA [endoplasmic reticulum] + PPi [endoplasmic reticulum]. (reversible) (No3), encoded by SLC27A2.
- 0.0095785 prot_P33121 [extracellular] + pmet_HMR_2994_REV [endoplasmic reticulum] → AMP [endoplasmic reticulum] + dihomo-gamma-linolenoyl-CoA [endoplasmic reticulum] + PPi [endoplasmic reticulum]. (reversible) (No4), encoded by ACSL1.
- 0.0095785 prot_Q9ULC5 [extracellular] + pmet_HMR_2994_REV [endoplasmic reticulum] → AMP [endoplasmic reticulum] + dihomo-gamma-linolenoyl-CoA [endoplasmic reticulum] + PPi [endoplasmic reticulum]. (reversible) (No5), encoded by ACSL5.
- 0.00023148 prot_O95573 [extracellular] + pmet_HMR_2994 [endoplasmic reticulum] → ATP [endoplasmic reticulum] + CoA [endoplasmic reticulum] + dihomo-gamma-linolenate [endoplasmic reticulum]. (No2), encoded by ACSL3.
- 0.00023148 prot_O14975 [extracellular] + pmet_HMR_2994 [endoplasmic reticulum] → ATP [endoplasmic reticulum] + CoA [endoplasmic reticulum] + dihomo-gamma-linolenate [endoplasmic reticulum]. (No3), encoded by SLC27A2.
- 0.00023148 prot_P33121 [extracellular] + pmet_HMR_2994 [endoplasmic reticulum] → ATP [endoplasmic reticulum] + CoA [endoplasmic reticulum] + dihomo-gamma-linolenate [endoplasmic reticulum]. (No4), encoded by ACSL1.
- 0.00023148 prot_Q9ULC5 [extracellular] + pmet_HMR_2994 [endoplasmic reticulum] → ATP [endoplasmic reticulum] + CoA [endoplasmic reticulum] + dihomo-gamma-linolenate [endoplasmic reticulum]. (No5), encoded by ACSL5.
- AMP + arachidonyl-CoA + PPi → pmet_HMR_2996 in the endoplasmic reticulum. (arm), encoded by ACSL4 or ACSL3 or SLC27A2 or ACSL1 or ACSL5.
- 0.00023148 prot_O60488 [extracellular] + pmet_HMR_2996 [endoplasmic reticulum] → arachidonate [endoplasmic reticulum] + ATP [endoplasmic reticulum] + CoA [endoplasmic reticulum]. (No1), encoded by ACSL4.
- arachidonate + ATP + CoA → pmet_HMR_2996_REV in the endoplasmic reticulum. (reversible) (arm), encoded by ACSL4 or ACSL3 or SLC27A2 or ACSL1 or ACSL5.
- 0.0095785 prot_O60488 [extracellular] + pmet_HMR_2996_REV [endoplasmic reticulum] → AMP [endoplasmic reticulum] + arachidonyl-CoA [endoplasmic reticulum] + PPi [endoplasmic reticulum]. (reversible) (No1), encoded by ACSL4.
- 0.0095785 prot_O95573 [extracellular] + pmet_HMR_2996_REV [endoplasmic reticulum] → AMP [endoplasmic reticulum] + arachidonyl-CoA [endoplasmic reticulum] + PPi [endoplasmic reticulum]. (reversible) (No2), encoded by ACSL3.
- 0.0095785 prot_O14975 [extracellular] + pmet_HMR_2996_REV [endoplasmic reticulum] → AMP [endoplasmic reticulum] + arachidonyl-CoA [endoplasmic reticulum] + PPi [endoplasmic reticulum]. (reversible) (No3), encoded by SLC27A2.
- 0.0095785 prot_P33121 [extracellular] + pmet_HMR_2996_REV [endoplasmic reticulum] → AMP [endoplasmic reticulum] + arachidonyl-CoA [endoplasmic reticulum] + PPi [endoplasmic reticulum]. (reversible) (No4), encoded by ACSL1.
- 0.0095785 prot_Q9ULC5 [extracellular] + pmet_HMR_2996_REV [endoplasmic reticulum] → AMP [endoplasmic reticulum] + arachidonyl-CoA [endoplasmic reticulum] + PPi [endoplasmic reticulum]. (reversible) (No5), encoded by ACSL5.
- 0.00023148 prot_O95573 [extracellular] + pmet_HMR_2996 [endoplasmic reticulum] → arachidonate [endoplasmic reticulum] + ATP [endoplasmic reticulum] + CoA [endoplasmic reticulum]. (No2), encoded by ACSL3.
- 0.00023148 prot_O14975 [extracellular] + pmet_HMR_2996 [endoplasmic reticulum] → arachidonate [endoplasmic reticulum] + ATP [endoplasmic reticulum] + CoA [endoplasmic reticulum]. (No3), encoded by SLC27A2.
- 0.00023148 prot_P33121 [extracellular] + pmet_HMR_2996 [endoplasmic reticulum] → arachidonate [endoplasmic reticulum] + ATP [endoplasmic reticulum] + CoA [endoplasmic reticulum]. (No4), encoded by ACSL1.
- 0.00023148 prot_Q9ULC5 [extracellular] + pmet_HMR_2996 [endoplasmic reticulum] → arachidonate [endoplasmic reticulum] + ATP [endoplasmic reticulum] + CoA [endoplasmic reticulum]. (No5), encoded by ACSL5.
- (7Z,10Z,13Z,16Z)-docosatetraenoyl-CoA + AMP + PPi → pmet_HMR_2998 in the endoplasmic reticulum. (arm), encoded by ACSL4 or ACSL3 or SLC27A2 or ACSL1 or ACSL5.
- 0.00023148 prot_O60488 [extracellular] + pmet_HMR_2998 [endoplasmic reticulum] → adrenic acid [endoplasmic reticulum] + ATP [endoplasmic reticulum] + CoA [endoplasmic reticulum]. (No1), encoded by ACSL4.
- adrenic acid + ATP + CoA → pmet_HMR_2998_REV in the endoplasmic reticulum. (reversible) (arm), encoded by ACSL4 or ACSL3 or SLC27A2 or ACSL1 or ACSL5.
- 0.0095785 prot_O60488 [extracellular] + pmet_HMR_2998_REV [endoplasmic reticulum] → (7Z,10Z,13Z,16Z)-docosatetraenoyl-CoA [endoplasmic reticulum] + AMP [endoplasmic reticulum] + PPi [endoplasmic reticulum]. (reversible) (No1), encoded by ACSL4.
- 0.0095785 prot_O95573 [extracellular] + pmet_HMR_2998_REV [endoplasmic reticulum] → (7Z,10Z,13Z,16Z)-docosatetraenoyl-CoA [endoplasmic reticulum] + AMP [endoplasmic reticulum] + PPi [endoplasmic reticulum]. (reversible) (No2), encoded by ACSL3.
- 0.0095785 prot_O14975 [extracellular] + pmet_HMR_2998_REV [endoplasmic reticulum] → (7Z,10Z,13Z,16Z)-docosatetraenoyl-CoA [endoplasmic reticulum] + AMP [endoplasmic reticulum] + PPi [endoplasmic reticulum]. (reversible) (No3), encoded by SLC27A2.
- 0.0095785 prot_P33121 [extracellular] + pmet_HMR_2998_REV [endoplasmic reticulum] → (7Z,10Z,13Z,16Z)-docosatetraenoyl-CoA [endoplasmic reticulum] + AMP [endoplasmic reticulum] + PPi [endoplasmic reticulum]. (reversible) (No4), encoded by ACSL1.
- 0.0095785 prot_Q9ULC5 [extracellular] + pmet_HMR_2998_REV [endoplasmic reticulum] → (7Z,10Z,13Z,16Z)-docosatetraenoyl-CoA [endoplasmic reticulum] + AMP [endoplasmic reticulum] + PPi [endoplasmic reticulum]. (reversible) (No5), encoded by ACSL5.
- 0.00023148 prot_O95573 [extracellular] + pmet_HMR_2998 [endoplasmic reticulum] → adrenic acid [endoplasmic reticulum] + ATP [endoplasmic reticulum] + CoA [endoplasmic reticulum]. (No2), encoded by ACSL3.
- 0.00023148 prot_O14975 [extracellular] + pmet_HMR_2998 [endoplasmic reticulum] → adrenic acid [endoplasmic reticulum] + ATP [endoplasmic reticulum] + CoA [endoplasmic reticulum]. (No3), encoded by SLC27A2.
- 0.00023148 prot_P33121 [extracellular] + pmet_HMR_2998 [endoplasmic reticulum] → adrenic acid [endoplasmic reticulum] + ATP [endoplasmic reticulum] + CoA [endoplasmic reticulum]. (No4), encoded by ACSL1.
- 0.00023148 prot_Q9ULC5 [extracellular] + pmet_HMR_2998 [endoplasmic reticulum] → adrenic acid [endoplasmic reticulum] + ATP [endoplasmic reticulum] + CoA [endoplasmic reticulum]. (No5), encoded by ACSL5.
- (9Z,12Z,15Z,18Z)-TTA + ATP + CoA → pmet_HMR_2999 in the endoplasmic reticulum. (arm), encoded by ACSL4 or ACSL3 or SLC27A2 or ACSL1 or ACSL5.
- 0.0095785 prot_O60488 [extracellular] + pmet_HMR_2999 [endoplasmic reticulum] → (9Z,12Z,15Z,18Z)-tetracosatetraenoyl-CoA [endoplasmic reticulum] + AMP [endoplasmic reticulum] + PPi [endoplasmic reticulum]. (No1), encoded by ACSL4.
- (9Z,12Z,15Z,18Z)-tetracosatetraenoyl-CoA + AMP + PPi → pmet_HMR_2999_REV in the endoplasmic reticulum. (reversible) (arm), encoded by ACSL4 or ACSL3 or SLC27A2 or ACSL1 or ACSL5.
- 0.00023148 prot_O60488 [extracellular] + pmet_HMR_2999_REV [endoplasmic reticulum] → (9Z,12Z,15Z,18Z)-TTA [endoplasmic reticulum] + ATP [endoplasmic reticulum] + CoA [endoplasmic reticulum]. (reversible) (No1), encoded by ACSL4.
- 0.00023148 prot_O95573 [extracellular] + pmet_HMR_2999_REV [endoplasmic reticulum] → (9Z,12Z,15Z,18Z)-TTA [endoplasmic reticulum] + ATP [endoplasmic reticulum] + CoA [endoplasmic reticulum]. (reversible) (No2), encoded by ACSL3.
- 0.00023148 prot_O14975 [extracellular] + pmet_HMR_2999_REV [endoplasmic reticulum] → (9Z,12Z,15Z,18Z)-TTA [endoplasmic reticulum] + ATP [endoplasmic reticulum] + CoA [endoplasmic reticulum]. (reversible) (No3), encoded by SLC27A2.
- 0.00023148 prot_P33121 [extracellular] + pmet_HMR_2999_REV [endoplasmic reticulum] → (9Z,12Z,15Z,18Z)-TTA [endoplasmic reticulum] + ATP [endoplasmic reticulum] + CoA [endoplasmic reticulum]. (reversible) (No4), encoded by ACSL1.
- 0.00023148 prot_Q9ULC5 [extracellular] + pmet_HMR_2999_REV [endoplasmic reticulum] → (9Z,12Z,15Z,18Z)-TTA [endoplasmic reticulum] + ATP [endoplasmic reticulum] + CoA [endoplasmic reticulum]. (reversible) (No5), encoded by ACSL5.
- 0.0095785 prot_O95573 [extracellular] + pmet_HMR_2999 [endoplasmic reticulum] → (9Z,12Z,15Z,18Z)-tetracosatetraenoyl-CoA [endoplasmic reticulum] + AMP [endoplasmic reticulum] + PPi [endoplasmic reticulum]. (No2), encoded by ACSL3.
- 0.0095785 prot_O14975 [extracellular] + pmet_HMR_2999 [endoplasmic reticulum] → (9Z,12Z,15Z,18Z)-tetracosatetraenoyl-CoA [endoplasmic reticulum] + AMP [endoplasmic reticulum] + PPi [endoplasmic reticulum]. (No3), encoded by SLC27A2.
- 0.0095785 prot_P33121 [extracellular] + pmet_HMR_2999 [endoplasmic reticulum] → (9Z,12Z,15Z,18Z)-tetracosatetraenoyl-CoA [endoplasmic reticulum] + AMP [endoplasmic reticulum] + PPi [endoplasmic reticulum]. (No4), encoded by ACSL1.
- 0.0095785 prot_Q9ULC5 [extracellular] + pmet_HMR_2999 [endoplasmic reticulum] → (9Z,12Z,15Z,18Z)-tetracosatetraenoyl-CoA [endoplasmic reticulum] + AMP [endoplasmic reticulum] + PPi [endoplasmic reticulum]. (No5), encoded by ACSL5.
- (6Z,9Z,12Z,15Z,18Z)-TPA + ATP + CoA → pmet_HMR_3000 in the endoplasmic reticulum. (arm), encoded by ACSL4 or ACSL3 or SLC27A2 or ACSL1 or ACSL5.
- 0.0095785 prot_O60488 [extracellular] + pmet_HMR_3000 [endoplasmic reticulum] → (6Z,9Z,12Z,15Z,18Z)-tetracosapentaenoyl-CoA [endoplasmic reticulum] + AMP [endoplasmic reticulum] + PPi [endoplasmic reticulum]. (No1), encoded by ACSL4.
- (6Z,9Z,12Z,15Z,18Z)-tetracosapentaenoyl-CoA + AMP + PPi → pmet_HMR_3000_REV in the endoplasmic reticulum. (reversible) (arm), encoded by ACSL4 or ACSL3 or SLC27A2 or ACSL1 or ACSL5.
- 0.00023148 prot_O60488 [extracellular] + pmet_HMR_3000_REV [endoplasmic reticulum] → (6Z,9Z,12Z,15Z,18Z)-TPA [endoplasmic reticulum] + ATP [endoplasmic reticulum] + CoA [endoplasmic reticulum]. (reversible) (No1), encoded by ACSL4.
- 0.00023148 prot_O95573 [extracellular] + pmet_HMR_3000_REV [endoplasmic reticulum] → (6Z,9Z,12Z,15Z,18Z)-TPA [endoplasmic reticulum] + ATP [endoplasmic reticulum] + CoA [endoplasmic reticulum]. (reversible) (No2), encoded by ACSL3.
- 0.00023148 prot_O14975 [extracellular] + pmet_HMR_3000_REV [endoplasmic reticulum] → (6Z,9Z,12Z,15Z,18Z)-TPA [endoplasmic reticulum] + ATP [endoplasmic reticulum] + CoA [endoplasmic reticulum]. (reversible) (No3), encoded by SLC27A2.
- 0.00023148 prot_P33121 [extracellular] + pmet_HMR_3000_REV [endoplasmic reticulum] → (6Z,9Z,12Z,15Z,18Z)-TPA [endoplasmic reticulum] + ATP [endoplasmic reticulum] + CoA [endoplasmic reticulum]. (reversible) (No4), encoded by ACSL1.
- 0.00023148 prot_Q9ULC5 [extracellular] + pmet_HMR_3000_REV [endoplasmic reticulum] → (6Z,9Z,12Z,15Z,18Z)-TPA [endoplasmic reticulum] + ATP [endoplasmic reticulum] + CoA [endoplasmic reticulum]. (reversible) (No5), encoded by ACSL5.
- 0.0095785 prot_O95573 [extracellular] + pmet_HMR_3000 [endoplasmic reticulum] → (6Z,9Z,12Z,15Z,18Z)-tetracosapentaenoyl-CoA [endoplasmic reticulum] + AMP [endoplasmic reticulum] + PPi [endoplasmic reticulum]. (No2), encoded by ACSL3.
- 0.0095785 prot_O14975 [extracellular] + pmet_HMR_3000 [endoplasmic reticulum] → (6Z,9Z,12Z,15Z,18Z)-tetracosapentaenoyl-CoA [endoplasmic reticulum] + AMP [endoplasmic reticulum] + PPi [endoplasmic reticulum]. (No3), encoded by SLC27A2.
- 0.0095785 prot_P33121 [extracellular] + pmet_HMR_3000 [endoplasmic reticulum] → (6Z,9Z,12Z,15Z,18Z)-tetracosapentaenoyl-CoA [endoplasmic reticulum] + AMP [endoplasmic reticulum] + PPi [endoplasmic reticulum]. (No4), encoded by ACSL1.
- 0.0095785 prot_Q9ULC5 [extracellular] + pmet_HMR_3000 [endoplasmic reticulum] → (6Z,9Z,12Z,15Z,18Z)-tetracosapentaenoyl-CoA [endoplasmic reticulum] + AMP [endoplasmic reticulum] + PPi [endoplasmic reticulum]. (No5), encoded by ACSL5.
- (4Z,7Z,10Z,13Z,16Z)-DPA + ATP + CoA → pmet_HMR_3001 in the endoplasmic reticulum. (arm), encoded by ACSL4 or ACSL3 or SLC27A2 or ACSL1 or ACSL5.
- 0.0095785 prot_O60488 [extracellular] + pmet_HMR_3001 [endoplasmic reticulum] → (4Z,7Z,10Z,13Z,16Z)-docosapentaenoyl-CoA [endoplasmic reticulum] + AMP [endoplasmic reticulum] + PPi [endoplasmic reticulum]. (No1), encoded by ACSL4.
- (4Z,7Z,10Z,13Z,16Z)-docosapentaenoyl-CoA + AMP + PPi → pmet_HMR_3001_REV in the endoplasmic reticulum. (reversible) (arm), encoded by ACSL4 or ACSL3 or SLC27A2 or ACSL1 or ACSL5.
- 0.00023148 prot_O60488 [extracellular] + pmet_HMR_3001_REV [endoplasmic reticulum] → (4Z,7Z,10Z,13Z,16Z)-DPA [endoplasmic reticulum] + ATP [endoplasmic reticulum] + CoA [endoplasmic reticulum]. (reversible) (No1), encoded by ACSL4.
- 0.00023148 prot_O95573 [extracellular] + pmet_HMR_3001_REV [endoplasmic reticulum] → (4Z,7Z,10Z,13Z,16Z)-DPA [endoplasmic reticulum] + ATP [endoplasmic reticulum] + CoA [endoplasmic reticulum]. (reversible) (No2), encoded by ACSL3.
- 0.00023148 prot_O14975 [extracellular] + pmet_HMR_3001_REV [endoplasmic reticulum] → (4Z,7Z,10Z,13Z,16Z)-DPA [endoplasmic reticulum] + ATP [endoplasmic reticulum] + CoA [endoplasmic reticulum]. (reversible) (No3), encoded by SLC27A2.
- 0.00023148 prot_P33121 [extracellular] + pmet_HMR_3001_REV [endoplasmic reticulum] → (4Z,7Z,10Z,13Z,16Z)-DPA [endoplasmic reticulum] + ATP [endoplasmic reticulum] + CoA [endoplasmic reticulum]. (reversible) (No4), encoded by ACSL1.
- 0.00023148 prot_Q9ULC5 [extracellular] + pmet_HMR_3001_REV [endoplasmic reticulum] → (4Z,7Z,10Z,13Z,16Z)-DPA [endoplasmic reticulum] + ATP [endoplasmic reticulum] + CoA [endoplasmic reticulum]. (reversible) (No5), encoded by ACSL5.
- 0.0095785 prot_O95573 [extracellular] + pmet_HMR_3001 [endoplasmic reticulum] → (4Z,7Z,10Z,13Z,16Z)-docosapentaenoyl-CoA [endoplasmic reticulum] + AMP [endoplasmic reticulum] + PPi [endoplasmic reticulum]. (No2), encoded by ACSL3.
- 0.0095785 prot_O14975 [extracellular] + pmet_HMR_3001 [endoplasmic reticulum] → (4Z,7Z,10Z,13Z,16Z)-docosapentaenoyl-CoA [endoplasmic reticulum] + AMP [endoplasmic reticulum] + PPi [endoplasmic reticulum]. (No3), encoded by SLC27A2.
- 0.0095785 prot_P33121 [extracellular] + pmet_HMR_3001 [endoplasmic reticulum] → (4Z,7Z,10Z,13Z,16Z)-docosapentaenoyl-CoA [endoplasmic reticulum] + AMP [endoplasmic reticulum] + PPi [endoplasmic reticulum]. (No4), encoded by ACSL1.
- 0.0095785 prot_Q9ULC5 [extracellular] + pmet_HMR_3001 [endoplasmic reticulum] → (4Z,7Z,10Z,13Z,16Z)-docosapentaenoyl-CoA [endoplasmic reticulum] + AMP [endoplasmic reticulum] + PPi [endoplasmic reticulum]. (No5), encoded by ACSL5.
- (11Z,14Z)-eicosadienoic acid + ATP + CoA → pmet_HMR_3002 in the endoplasmic reticulum. (arm), encoded by ACSL4 or ACSL3 or SLC27A2 or ACSL1 or ACSL5.
- 0.0095785 prot_O60488 [extracellular] + pmet_HMR_3002 [endoplasmic reticulum] → (11Z,14Z)-eicosadienoyl-CoA [endoplasmic reticulum] + AMP [endoplasmic reticulum] + PPi [endoplasmic reticulum]. (No1), encoded by ACSL4.
- (11Z,14Z)-eicosadienoyl-CoA + AMP + PPi → pmet_HMR_3002_REV in the endoplasmic reticulum. (reversible) (arm), encoded by ACSL4 or ACSL3 or SLC27A2 or ACSL1 or ACSL5.
- 0.00023148 prot_O60488 [extracellular] + pmet_HMR_3002_REV [endoplasmic reticulum] → (11Z,14Z)-eicosadienoic acid [endoplasmic reticulum] + ATP [endoplasmic reticulum] + CoA [endoplasmic reticulum]. (reversible) (No1), encoded by ACSL4.
- 0.00023148 prot_O95573 [extracellular] + pmet_HMR_3002_REV [endoplasmic reticulum] → (11Z,14Z)-eicosadienoic acid [endoplasmic reticulum] + ATP [endoplasmic reticulum] + CoA [endoplasmic reticulum]. (reversible) (No2), encoded by ACSL3.
- 0.00023148 prot_O14975 [extracellular] + pmet_HMR_3002_REV [endoplasmic reticulum] → (11Z,14Z)-eicosadienoic acid [endoplasmic reticulum] + ATP [endoplasmic reticulum] + CoA [endoplasmic reticulum]. (reversible) (No3), encoded by SLC27A2.
- 0.00023148 prot_P33121 [extracellular] + pmet_HMR_3002_REV [endoplasmic reticulum] → (11Z,14Z)-eicosadienoic acid [endoplasmic reticulum] + ATP [endoplasmic reticulum] + CoA [endoplasmic reticulum]. (reversible) (No4), encoded by ACSL1.
- 0.00023148 prot_Q9ULC5 [extracellular] + pmet_HMR_3002_REV [endoplasmic reticulum] → (11Z,14Z)-eicosadienoic acid [endoplasmic reticulum] + ATP [endoplasmic reticulum] + CoA [endoplasmic reticulum]. (reversible) (No5), encoded by ACSL5.
- 0.0095785 prot_O95573 [extracellular] + pmet_HMR_3002 [endoplasmic reticulum] → (11Z,14Z)-eicosadienoyl-CoA [endoplasmic reticulum] + AMP [endoplasmic reticulum] + PPi [endoplasmic reticulum]. (No2), encoded by ACSL3.
- 0.0095785 prot_O14975 [extracellular] + pmet_HMR_3002 [endoplasmic reticulum] → (11Z,14Z)-eicosadienoyl-CoA [endoplasmic reticulum] + AMP [endoplasmic reticulum] + PPi [endoplasmic reticulum]. (No3), encoded by SLC27A2.
- 0.0095785 prot_P33121 [extracellular] + pmet_HMR_3002 [endoplasmic reticulum] → (11Z,14Z)-eicosadienoyl-CoA [endoplasmic reticulum] + AMP [endoplasmic reticulum] + PPi [endoplasmic reticulum]. (No4), encoded by ACSL1.
- 0.0095785 prot_Q9ULC5 [extracellular] + pmet_HMR_3002 [endoplasmic reticulum] → (11Z,14Z)-eicosadienoyl-CoA [endoplasmic reticulum] + AMP [endoplasmic reticulum] + PPi [endoplasmic reticulum]. (No5), encoded by ACSL5.
- (13Z,16Z)-docosadienoic acid + ATP + CoA → pmet_HMR_3003 in the endoplasmic reticulum. (arm), encoded by ACSL4 or ACSL3 or SLC27A2 or ACSL1 or ACSL5.
- 0.0095785 prot_O60488 [extracellular] + pmet_HMR_3003 [endoplasmic reticulum] → (13Z,16Z)-docosadienoyl-CoA [endoplasmic reticulum] + AMP [endoplasmic reticulum] + PPi [endoplasmic reticulum]. (No1), encoded by ACSL4.
- (13Z,16Z)-docosadienoyl-CoA + AMP + PPi → pmet_HMR_3003_REV in the endoplasmic reticulum. (reversible) (arm), encoded by ACSL4 or ACSL3 or SLC27A2 or ACSL1 or ACSL5.
- 0.00023148 prot_O60488 [extracellular] + pmet_HMR_3003_REV [endoplasmic reticulum] → (13Z,16Z)-docosadienoic acid [endoplasmic reticulum] + ATP [endoplasmic reticulum] + CoA [endoplasmic reticulum]. (reversible) (No1), encoded by ACSL4.
- 0.00023148 prot_O95573 [extracellular] + pmet_HMR_3003_REV [endoplasmic reticulum] → (13Z,16Z)-docosadienoic acid [endoplasmic reticulum] + ATP [endoplasmic reticulum] + CoA [endoplasmic reticulum]. (reversible) (No2), encoded by ACSL3.
- 0.00023148 prot_O14975 [extracellular] + pmet_HMR_3003_REV [endoplasmic reticulum] → (13Z,16Z)-docosadienoic acid [endoplasmic reticulum] + ATP [endoplasmic reticulum] + CoA [endoplasmic reticulum]. (reversible) (No3), encoded by SLC27A2.
- 0.00023148 prot_P33121 [extracellular] + pmet_HMR_3003_REV [endoplasmic reticulum] → (13Z,16Z)-docosadienoic acid [endoplasmic reticulum] + ATP [endoplasmic reticulum] + CoA [endoplasmic reticulum]. (reversible) (No4), encoded by ACSL1.
- 0.00023148 prot_Q9ULC5 [extracellular] + pmet_HMR_3003_REV [endoplasmic reticulum] → (13Z,16Z)-docosadienoic acid [endoplasmic reticulum] + ATP [endoplasmic reticulum] + CoA [endoplasmic reticulum]. (reversible) (No5), encoded by ACSL5.
- 0.0095785 prot_O95573 [extracellular] + pmet_HMR_3003 [endoplasmic reticulum] → (13Z,16Z)-docosadienoyl-CoA [endoplasmic reticulum] + AMP [endoplasmic reticulum] + PPi [endoplasmic reticulum]. (No2), encoded by ACSL3.
- 0.0095785 prot_O14975 [extracellular] + pmet_HMR_3003 [endoplasmic reticulum] → (13Z,16Z)-docosadienoyl-CoA [endoplasmic reticulum] + AMP [endoplasmic reticulum] + PPi [endoplasmic reticulum]. (No3), encoded by SLC27A2.
- 0.0095785 prot_P33121 [extracellular] + pmet_HMR_3003 [endoplasmic reticulum] → (13Z,16Z)-docosadienoyl-CoA [endoplasmic reticulum] + AMP [endoplasmic reticulum] + PPi [endoplasmic reticulum]. (No4), encoded by ACSL1.
- 0.0095785 prot_Q9ULC5 [extracellular] + pmet_HMR_3003 [endoplasmic reticulum] → (13Z,16Z)-docosadienoyl-CoA [endoplasmic reticulum] + AMP [endoplasmic reticulum] + PPi [endoplasmic reticulum]. (No5), encoded by ACSL5.

Subsystem: Fatty acid activation (endoplasmic reticular)